Cell wall biosynthesis in Enterococcus faecalis 1448E03
Subsystem of AGORA2 Enterococcus faecalis 1448E03, a genome-scale metabolic model of Enterococcus faecalis 1448E03, version 2.01. It holds 64 reactions and 31 genes.

- N-Acetyl-beta-D-mannosaminyl-1,4-N-acetyl-D- glucosaminyldiphosphoundecaprenol + 45 CDPglycerol <-> 45 CMP + 45 H+ + Prenol-45n teichoic acid in the cytosol. CDP-glycerol polyglycerophosphate glycerophosphotransferase, encoded by Q9G_RS09205 and (Q9G_RS13120 or Q9G_RS14195). MetaNetX MNXR28650.
- 45 D-alanine + 45 ATP + Prenol-45n teichoic acid -> 45 AMP + 45 H2O + 45 Diphosphate + Prenol-45n teichoic acid-alanine substituted in the cytosol. D-alanine-polyphosphoribitol ligase, encoded by Q9G_RS15210 and Q9G_RS15215 and Q9G_RS15220 and Q9G_RS15205. MetaNetX MNXR28649.
- Peptidoglycan polymer (n-1 subunits) + Prenol-45n teichoic acid-alanine substituted <-> glycerol teichoic acid (n=45), linked, D-ala substituted + Undecaprenyl phosphate in the cytosol. Teichoic acid D-alanine substituted export, encoded by (Q9G_RS13185 or Q9G_RS14160) and (Q9G_RS14155 or Q9G_RS13190). MetaNetX MNXR28654.
- UDP-N-acetyl-alpha-D-glucosamine(2-) + Undecaprenyl phosphate -> UMP + Undecaprenyl diphospho N-acetyl-glucosamine in the cytosol. UDP-N-acetylglucosamine:undecaprenylphosphate N-acetylglucosamine -1-phosphate transferase (EC 2.7.8.33), encoded by Q9G_RS13250. MetaNetX MNXR81467.
- H2O + 30 UDP-N-acetyl-D-galactosamine(2-) + 30 UDPglucose <-> minor teichoic acid (acetylgalactosamine glucose phosphate, n=30) + 30 UDP + 30 UMP in the cytosol. Minor teichoic acid synthesis (n=30), no gene assigned. MetaNetX MNXR84311.
- UDP-N-acetylmuramoyl-L-alanyl-gamma-D-glutamyl-L-lysyl-D-alanyl-D-alanine + Undecaprenyl phosphate -> Undecaprenyl-diphospho-N-acetylmuramoyl-L-alanyl-gamma-D-glutamyl-L-lysyl-D-alanyl-D-alanine + UMP in the cytosol. phospho-N-acetylmuramoyl-pentapeptide-transferase (gamma-glutamate) (EC 2.7.8.13), encoded by Q9G_RS08250. MetaNetX MNXR55822.
- Undecaprenyl-diphospho-N-acetylmuramoyl-L-alanyl-gamma-D-glutamyl-L-lysyl-D-alanyl-D-alanine + UDP-N-acetyl-alpha-D-glucosamine(2-) -> H+ + Undecaprenyl-diphospho-N-acetylmuramoyl-(N-acetylglucosamine)-L-alanyl-gamma-D-glutamyl-L-lysyl-D-alanyl-D-alanine + UDP in the cytosol. UDP-N-acetylglucosamine-N-acetylmuramyl-(pentapeptide)pyrophosphoryl-undecaprenol N-acetylglucosamine transferase (EC 2.4.1.227), encoded by Q9G_RS08260. MetaNetX MNXR55984.
- ATP + Ammonium + Undecaprenyl-diphospho-N-acetylmuramoyl-(N-acetylglucosamine)-L-alanyl-gamma-D-glutamyl-L-lysyl-D-alanyl-D-alanine -> ADP + H+ + phosphate + Undecaprenyl-diphospho-N-acetylmuramoyl-(N-acetylglucosamine)-L-alanyl-D-isoglutaminyl-L-lysyl-D-alanyl-D-alanine in the cytosol. glutamine synthetase (uaaGgla) (EC 6.3.1.2), encoded by Q9G_RS13080. MetaNetX MNXR83020.
- Undecaprenyl phosphate + UDP-N-acetylmuramoyl-L-alanyl-D-glutamyl-meso-2,6-diaminopimeloyl-D-alanyl-D-alanine -> Undecaprenyl-diphospho-N-acetylmuramoyl-L-alanyl-D-glutamyl-meso-2,6-diaminopimeloyl-D-alanyl-D-alanine + UMP in the cytosol. phospho-N-acetylmuramoyl-pentapeptide-transferase (meso-2,6-diaminopimelate) (EC 2.7.8.13), encoded by Q9G_RS08250. MetaNetX MNXR4101.
- UDP-N-acetyl-alpha-D-glucosamine(2-) + Undecaprenyl-diphospho-N-acetylmuramoyl-L-alanyl-D-glutamyl-meso-2,6-diaminopimeloyl-D-alanyl-D-alanine -> H+ + Undecaprenyl-diphospho-N-acetylmuramoyl-(N-acetylglucosamine)-L-ala-D-glu-meso-2,6-diaminopimeloyl-D-ala-D-ala + UDP in the cytosol. UDP-N-acetylglucosamine-N-acetylmuramyl-(pentapeptide)pyrophosphoryl-undecaprenol N-acetylglucosamine transferase (EC 2.4.1.227), encoded by Q9G_RS08260. MetaNetX MNXR55985.
- ATP + Ammonium + Undecaprenyl-diphospho-N-acetylmuramoyl-(N-acetylglucosamine)-L-ala-D-glu-meso-2,6-diaminopimeloyl-D-ala-D-ala -> ADP + H+ + phosphate + Undecaprenyl-diphospho-N-acetylmuramoyl-(N-acetylglucosamine)-L-alanyl-D-glutaminyl-meso-2,6-diaminopimeloyl-D-alanyl-D-alanine in the cytosol. glutamine synthetase (uaagmda) (EC 6.3.1.2), encoded by Q9G_RS13080. MetaNetX MNXR83021.
- Peptidoglycan polymer (n-1 subunits) + H+ + Undecaprenyl-diphospho-N-acetylmuramoyl-(N-acetylglucosamine)-L-ala-D-glu-meso-2,6-diaminopimeloyl-D-ala-D-ala -> Peptidoglycan polymer (n subunits) + CO2 + Undecaprenyl diphosphate in the cytosol. Peptidoglycan subunit synthesis, encoded by Q9G_RS11690 or Q9G_RS09085 or Q9G_RS06705. MetaNetX MNXR67415.
- H2O + Undecaprenyl diphosphate -> H+ + phosphate + Undecaprenyl phosphate in the cytosol. undecaprenyl-diphosphatase (EC 3.6.1.27), encoded by Q9G_RS13955. MetaNetX MNXR55989.
- Peptidoglycan polymer (n-1 subunits) + Prenol-45n teichoic acid-glucose substituted <-> glycerol teichoic acid (n=45), linked, glucose substituted + Undecaprenyl phosphate in the cytosol. Teichoic acid glucose substituted export, encoded by (Q9G_RS14160 or Q9G_RS13185) and (Q9G_RS14155 or Q9G_RS13190). MetaNetX MNXR28653.
- Peptidoglycan polymer (n-1 subunits) + Prenol-45n teichoic acid <-> glycerol teichoic acid (n=45), linked, unsubstituted + Undecaprenyl phosphate in the cytosol. Teichoic acid unsubstituted export, encoded by (Q9G_RS13185 or Q9G_RS14160) and (Q9G_RS13190 or Q9G_RS14155). MetaNetX MNXR28652.
- Prenol-45n teichoic acid + 45 UDPglucose <-> 45 H+ + Prenol-45n teichoic acid-glucose substituted + 45 UDP in the cytosol. Polyglycerol-phosphate alpha-glucosyltransferase, no gene assigned. MetaNetX MNXR80491.
- Ethanolamine -> Acetaldehyde + Ammonium in the cytosol. Ethanolamine ammonia-lyase (EC 4.3.1.7), encoded by Q9G_RS11105 or Q9G_RS11100. Rhea 15316; KEGG R00749; MetaNetX MNXR97968.
- Acetyl-CoA + D-Glucosamine 1-phosphate -> N-Acetyl-D-glucosamine 1-phosphate + CoA + H+ in the cytosol. glucosamine-1-phosphate N-acetyltransferase (EC 2.3.1.157), encoded by 1151193.3.102_5_4.peg. MetaNetX MNXR2417.
- ATP + Ammonium + Undecaprenyl-diphospho-N-acetylmuramoyl-(N-acetylglucosamine)-L-alanyl-D-glutamyl-L-lysyl-D-alanyl-D-alanine -> ADP + H+ + phosphate + Undecaprenyl-diphospho-N-acetylmuramoyl-(N-acetylglucosamine)-L-alanyl-D-glutaminyl-L-lysyl-D-alanyl-D-alanine in the cytosol. glutamine synthetase (uaaAgld) (EC 6.3.1.2), encoded by Q9G_RS13080. MetaNetX MNXR83019.
- Glycerol 3-phosphate + fa6coa,Iso-C16:0 CoA Isohexadecanoyl-CoA <-> 1-hexadecanoyl-sn-glycerol 3-phosphate + CoA in the cytosol. Hexadecanoyl(palmitoyl)-glycerol-3-phosphate O-acyltransferase, encoded by Q9G_RS16560 and unknown gene. MetaNetX MNXR80496.
- 1,2-Diisoheptadecanoyl-sn-glycerol + UDPglucose <-> H+ + Monoglucosyl-1,2 diisoheptadecanoylglycerol + UDP in the cytosol. isoheptadecanoyl-UDP-glucosyltransferase (monoglucosyl), no gene assigned. MetaNetX MNXR80528.
- Monoglucosyl-1,2 diisoheptadecanoylglycerol + UDPglucose <-> Diglucosyl-1,2 diisoheptadecanoylglycerol + H+ + UDP in the cytosol. isoheptadecanoyl-UDP-glucosyltransferase (diglucosyl), no gene assigned. MetaNetX MNXR80519.
- 24 CDPglycerol + Diglucosyl-1,2 diisoheptadecanoylglycerol <-> 24 CMP + 24 H+ + Isoheptadecanoyllipoteichoic acid (n=24), linked, unsubstituted in the cytosol. isoheptadecanoyl-lipoteichoic acid synthesis (n=24), linked, unsubstituted (EC 2.7.8.12), encoded by Q9G_RS14195 or Q9G_RS13120. MetaNetX MNXR28749.
- Isoheptadecanoyllipoteichoic acid (n=24), linked, unsubstituted + 24 UDPglucose <-> 24 H+ + Isoheptadecanoyllipoteichoic acid (n=24), linked, glucose substituted + 24 UDP in the cytosol. Isoheptadecanoyl-lipoteichoic acid synthesis n=24 linked glucose substituted, no gene assigned. MetaNetX MNXR80537.
- 24 D-alanine + 24 ATP + Isoheptadecanoyllipoteichoic acid (n=24), linked, unsubstituted -> 24 AMP + 24 H2O + Isoheptadecanoyllipoteichoic acid (n=24), linked, D-alanine substituted + 24 Diphosphate in the cytosol. Isoheptadecanoyl-lipoteichoic acid synthesis n=24 unlinked D-alanine substituted, encoded by Q9G_RS15205. MetaNetX MNXR28776.
- Isoheptadecanoyllipoteichoic acid (n=24), linked, unsubstituted + 24 UDP-N-acetyl-alpha-D-glucosamine(2-) <-> 24 H+ + Isoheptadecanoyllipoteichoic acid (n=24), linked, N-acetyl-D-glucosamine + 24 UDP in the cytosol. isoheptadecanoyl-lipoteichoic acid synthesis (n=24), linked, N-acetylglucosamine substituted (EC 2.7.8.-), encoded by Q9G_RS13250. MetaNetX MNXR67457.
- D-Glucosamine 1-phosphate <-> D-Glucosamine 6-phosphate in the cytosol. phosphoglucosamine mutase (EC 5.4.2.10), encoded by 1151193.3.1875_3.peg or 1151193.3.2041_3.peg or 1151193.3.630_3.peg. MetaNetX MNXR4183.
- Glycerol 3-phosphate + Stearoyl-CoA (n-C18:0CoA) -> 1-octadecanoyl-sn-glycerol 3-phosphate + CoA in the cytosol. Stearoyl-glycerol-3-phosphate O-acyltransferase, encoded by unknown gene and Q9G_RS16560. MetaNetX MNXR92341.
- 1,2-Diacyl-sn-glycerol (dioctadecanoyl, n-C18:0) + UDPglucose -> H+ + Monoglucosyl-1,2 distearoylglycerol + UDP in the cytosol. Stearoyl-UDP-glucosyltransferase monoglucosyl, no gene assigned. MetaNetX MNXR94335.
- Monoglucosyl-1,2 distearoylglycerol + UDPglucose -> Diglucosyl-1,2 distearoylglycerol + H+ + UDP in the cytosol. Stearoyl-UDP-glucosyltransferase diglucosyl, no gene assigned. MetaNetX MNXR80518.
- 24 CDPglycerol + Diglucosyl-1,2 distearoylglycerol <-> 24 CMP + 24 H+ + Stearoyllipoteichoic acid (n=24), linked, unsubstituted in the cytosol. stearoyl-lipoteichoic acid synthesis (n=24), linked, unsubstituted (EC 2.7.8.12), encoded by Q9G_RS13120 or Q9G_RS14195. MetaNetX MNXR28748.
- Stearoyllipoteichoic acid (n=24), linked, unsubstituted + 24 UDPglucose <-> 24 H+ + Stearoyllipoteichoic acid (n=24), linked, glucose substituted + 24 UDP in the cytosol. Stearoyl-lipoteichoic acsd synthesis n=24 linked glucose substituted, no gene assigned. MetaNetX MNXR80536.
- 24 D-alanine + 24 ATP + Stearoyllipoteichoic acid (n=24), linked, unsubstituted -> 24 AMP + 24 H2O + 24 Diphosphate + Stearoyllipoteichoic acid (n=24), linked, D-alanine substituted in the cytosol. Stearoyl-lipoteichoic acid synthesis n=24 unlinked D-alanine substituted, encoded by Q9G_RS15205. MetaNetX MNXR28775.
- Stearoyllipoteichoic acid (n=24), linked, unsubstituted + 24 UDP-N-acetyl-alpha-D-glucosamine(2-) <-> 24 H+ + Stearoyllipoteichoic acid (n=24), linked, N-acetyl-D-glucosamine + 24 UDP in the cytosol. stearoyl-lipoteichoic acid synthesis (n=24), linked, N-acetylglucosamine substituted (EC 2.7.8.-), encoded by Q9G_RS13250. MetaNetX MNXR67456.
- Glycerol 3-phosphate + Tetradecanoyl-CoA (n-C14:0CoA) <-> 1-tetradecanoyl-sn-glycerol 3-phosphate + CoA in the cytosol. Tetradecanoyl-CoA(myristoyl)-glycerol-3-phosphate O-acyltransferase, encoded by Q9G_RS16560 and unknown gene. MetaNetX MNXR28660.
- dTDP-4-dehydro-6-deoxy-alpha-D-glucose(2-) -> dTDP-4-dehydro-6-deoxy-L-mannose(2-) in the cytosol. DTDP-4-Dehydrorhamnose 3, 5-Epimerase (EC 5.1.3.13), encoded by Q9G_RS13225. MetaNetX MNXR74752.
- 24 CDPglycerol + Diglucosyl-1,2 dimyristoylglycerol <-> 24 CMP + 24 H+ + Myristoyllipoteichoic acid (n=24), linked, unsubstituted in the cytosol. myristoyl-lipoteichoic acid synthesis (n=24), linked, unsubstituted (EC 2.7.8.12), encoded by Q9G_RS13120 or Q9G_RS14195. MetaNetX MNXR28747.
- 24 D-alanine + 24 ATP + Myristoyllipoteichoic acid (n=24), linked, unsubstituted -> 24 AMP + 24 H2O + Myristoyllipoteichoic acid (n=24), linked, D-alanine substituted + 24 Diphosphate in the cytosol. Myristoyl-lipoteichoic acid synthesis n=24 unlinked D-alanine substituted, encoded by Q9G_RS15205. MetaNetX MNXR94336.
- Myristoyllipoteichoic acid (n=24), linked, unsubstituted + 24 UDP-N-acetyl-alpha-D-glucosamine(2-) <-> 24 H+ + Myristoyllipoteichoic acid (n=24), linked, N-acetyl-D-glucosamine + 24 UDP in the cytosol. myristoyl-lipoteichoic acid synthesis (n=24), linked, N-acetylglucosamine substituted (EC 2.7.8.-), encoded by Q9G_RS13250. MetaNetX MNXR67455.
- 24 CDPglycerol + Diglucosyl-1,2 dipalmitoylglycerol <-> 24 CMP + 24 H+ + Palmitoyllipoteichoic acid (n=24), linked, unsubstituted in the cytosol. palmitoyl-lipoteichoic acid synthesis (n=24), linked, unsubstituted (EC 2.7.8.12), encoded by Q9G_RS14195 or Q9G_RS13120. MetaNetX MNXR28746.
- 24 D-alanine + 24 ATP + Palmitoyllipoteichoic acid (n=24), linked, unsubstituted -> 24 AMP + 24 H2O + Palmitoyllipoteichoic acid (n=24), linked, D-alanine substituted + 24 Diphosphate in the cytosol. Palmitoyl-lipoteichoic acid synthesis n=24 unlinked D-alanine substituted, encoded by Q9G_RS15205. MetaNetX MNXR28773.
- Palmitoyllipoteichoic acid (n=24), linked, unsubstituted + 24 UDP-N-acetyl-alpha-D-glucosamine(2-) <-> 24 H+ + Palmitoyllipoteichoic acid (n=24), linked, N-acetyl-D-glucosamine + 24 UDP in the cytosol. palmitoyl-lipoteichoic acid synthesis (n=24), linked, N-acetylglucosamine substituted (EC 2.7.8.-), encoded by Q9G_RS13250. MetaNetX MNXR67454.
- 24 CDPglycerol + Diglucosyl-1,2 dianteisopentadecanoylglycerol <-> Anteisopentadecanoyllipoteichoic acid (n=24), linked, unsubstituted + 24 CMP + 24 H+ in the cytosol. anteisopentadecanoyl-lipoteichoic acid synthesis (n=24), linked, unsubstituted (EC 2.7.8.12), encoded by Q9G_RS13120 or Q9G_RS14195. MetaNetX MNXR28753.
- Anteisopentadecanoyllipoteichoic acid (n=24), linked, unsubstituted + 24 D-alanine + 24 ATP -> Anteisopentadecanoyllipoteichoic acid (n=24), linked, D-alanine substituted + 24 AMP + 24 H2O + 24 Diphosphate in the cytosol. Anteisopentadecanoyl-lipoteichoic acid synthesis n=24 unlinked D-alanine substituted, encoded by Q9G_RS15205. MetaNetX MNXR80543.
- Anteisopentadecanoyllipoteichoic acid (n=24), linked, unsubstituted + 24 UDP-N-acetyl-alpha-D-glucosamine(2-) <-> Anteisopentadecanoyllipoteichoic acid (n=24), linked, N-acetyl-D-glucosamine + 24 H+ + 24 UDP in the cytosol. anteisopentadecanoyl-lipoteichoic acid synthesis (n=24), linked, N-acetylglucosamine substituted (EC 2.7.8.-), encoded by Q9G_RS13250. MetaNetX MNXR67461.
- 24 CDPglycerol + Diglucosyl-1,2 dianteisoheptadecanoylglycerol <-> Anteisoheptadecanoyllipoteichoic acid (n=24), linked, unsubstituted + 24 CMP + 24 H+ in the cytosol. anteisoheptadecanoyl-lipoteichoic acid synthesis (n=24), linked, unsubstituted (EC 2.7.8.12), encoded by Q9G_RS14195 or Q9G_RS13120. MetaNetX MNXR28750.
- Anteisoheptadecanoyllipoteichoic acid (n=24), linked, unsubstituted + 24 UDPglucose <-> Anteisoheptadecanoyllipoteichoic acid (n=24), linked, glucose substituted + 24 H+ + 24 UDP in the cytosol. Anteisoheptadecanoyl-lipoteichoic acid synthesis n=24 linked glucose substituted, no gene assigned. MetaNetX MNXR80538.
- Anteisoheptadecanoyllipoteichoic acid (n=24), linked, unsubstituted + 24 D-alanine + 24 ATP -> Anteisoheptadecanoyllipoteichoic acid (n=24), linked, D-alanine substituted + 24 AMP + 24 H2O + 24 Diphosphate in the cytosol. Anteisoheptadecanoyl-lipoteichoic acid synthesis n=24 unlinked D-alanine substituted, encoded by Q9G_RS15205. MetaNetX MNXR28777.
- Anteisoheptadecanoyllipoteichoic acid (n=24), linked, unsubstituted + 24 UDP-N-acetyl-alpha-D-glucosamine(2-) <-> Anteisoheptadecanoyllipoteichoic acid (n=24), linked, N-acetyl-D-glucosamine + 24 H+ + 24 UDP in the cytosol. anteisoheptadecanoyl-lipoteichoic acid synthesis (n=24), linked, N-acetylglucosamine substituted (EC 2.7.8.-), encoded by Q9G_RS13250. MetaNetX MNXR67458.
- 24 CDPglycerol + Diglucosyl-1,2 diisotetradecanoylglycerol <-> 24 CMP + 24 H+ + Isotetradecanoyllipoteichoic acid (n=24), linked, unsubstituted in the cytosol. isotetradecanoyl-lipoteichoic acid synthesis (n=24), linked, unsubstituted (EC 2.7.8.12), encoded by Q9G_RS14195 or Q9G_RS13120. MetaNetX MNXR28751.
- 24 D-alanine + 24 ATP + Isotetradecanoyllipoteichoic acid (n=24), linked, unsubstituted -> 24 AMP + 24 H2O + Isotetradecanoyllipoteichoic acid (n=24), linked, D-alanine substituted + 24 Diphosphate in the cytosol. Isotetradecanoyl-lipoteichoic acid synthesis n=24 unlinked D-alanine substituted, encoded by Q9G_RS15205. MetaNetX MNXR28778.
- Isotetradecanoyllipoteichoic acid (n=24), linked, unsubstituted + 24 UDP-N-acetyl-alpha-D-glucosamine(2-) <-> 24 H+ + Isotetradecanoyllipoteichoic acid (n=24), linked, N-acetyl-D-glucosamine + 24 UDP in the cytosol. isotetradecanoyl-lipoteichoic acid synthesis (n=24), linked, N-acetylglucosamine substituted (EC 2.7.8.-), encoded by Q9G_RS13250. MetaNetX MNXR67459.
- 24 CDPglycerol + Diglucosyl-1,2 diisopentadecanoylglycerol <-> 24 CMP + 24 H+ + Isopentadecanoyllipoteichoic acid (n=24), linked, unsubstituted in the cytosol. isopentadecanoyl-lipoteichoic acid synthesis (n=24), linked, unsubstituted (EC 2.7.8.12), encoded by Q9G_RS13120 or Q9G_RS14195. MetaNetX MNXR28752.
- 24 D-alanine + 24 ATP + Isopentadecanoyllipoteichoic acid (n=24), linked, unsubstituted -> 24 AMP + 24 H2O + Isopentadecanoyllipoteichoic acid (n=24), linked, D-alanine substituted + 24 Diphosphate in the cytosol. Isopentadecanoyl-lipoteichoic acid synthesis n=24 unlinked D-alanine substituted, encoded by Q9G_RS15205. MetaNetX MNXR28779.
- Isopentadecanoyllipoteichoic acid (n=24), linked, unsubstituted + 24 UDP-N-acetyl-alpha-D-glucosamine(2-) <-> 24 H+ + Isopentadecanoyllipoteichoic acid (n=24), linked, N-acetyl-D-glucosamine + 24 UDP in the cytosol. isopentadecanoyl-lipoteichoic acid synthesis (n=24), linked, N-acetylglucosamine substituted (EC 2.7.8.-), encoded by Q9G_RS13250. MetaNetX MNXR67460.
- 24 CDPglycerol + Diglucosyl-1,2 diisohexadecanoylglycerol <-> 24 CMP + 24 H+ + Isohexadecanoyllipoteichoic acid (n=24), linked, unsubstituted in the cytosol. isohexadecanoyl-lipoteichoic acid synthesis (n=24), linked, unsubstituted (EC 2.7.8.12), encoded by Q9G_RS13120 or Q9G_RS14195. MetaNetX MNXR28754.
- 24 D-alanine + 24 ATP + Isohexadecanoyllipoteichoic acid (n=24), linked, unsubstituted -> 24 AMP + 24 H2O + Isohexadecanoyllipoteichoic acid (n=24), linked, D-alanine substituted + 24 Diphosphate in the cytosol. Isohexadecanoyl-lipoteichoic acid synthesis n=24 unlinked D-alanine substituted, encoded by Q9G_RS15205. MetaNetX MNXR28781.
- Isohexadecanoyllipoteichoic acid (n=24), linked, unsubstituted + 24 UDP-N-acetyl-alpha-D-glucosamine(2-) <-> 24 H+ + Isohexadecanoyllipoteichoic acid (n=24), linked, N-acetyl-D-glucosamine + 24 UDP in the cytosol. isohexadecanoyl-lipoteichoic acid synthesis (n=24), linked, N-acetylglucosamine substituted (EC 2.7.8.-), encoded by Q9G_RS13250. MetaNetX MNXR67462.
- H+ + NADPH + UDP-N-acetyl-3-O-(1-carboxyvinyl)-D-glucosamine -> NADP+ + UDP-N-acetylmuramate in the cytosol. UDP-N-acetylenolpyruvoylglucosamine reductase (EC 1.1.1.158), encoded by Q9G_RS15145. MetaNetX MNXR55988.
- L-alanine + ATP + UDP-N-acetylmuramate -> ADP + H+ + phosphate + UDP-N-acetylmuramoyl-L-alanine in the cytosol. UDP-N-acetylmuramoyl-L-alanine synthetase (EC 6.3.2.8), encoded by Q9G_RS12190. MetaNetX MNXR55986.
- ATP + D-Glutamate + UDP-N-acetylmuramoyl-L-alanine -> ADP + H+ + phosphate + UDP-N-acetylmuramoyl-L-alanyl-D-glutamate in the cytosol. UDP-N-acetylmuramoyl-L-alanyl-D-glutamate synthetase (EC 6.3.2.9), encoded by Q9G_RS08255. MetaNetX MNXR5205.
- meso-2,6-Diaminoheptanedioate + ATP + UDP-N-acetylmuramoyl-L-alanyl-D-glutamate -> ADP + H+ + phosphate + UDP-N-acetylmuramoyl-L-alanyl-D-gamma-glutamyl-meso-2,6-diaminopimelate in the cytosol. UDP-N-acetylmuramoyl-L-alanyl-D-glutamyl-meso-2,6-diaminopimelate synthetase (EC 6.3.2.13), no gene assigned. MetaNetX MNXR5186.
- D-Alanyl-D-alanine + ATP + UDP-N-acetylmuramoyl-L-alanyl-D-gamma-glutamyl-meso-2,6-diaminopimelate -> ADP + H+ + phosphate + UDP-N-acetylmuramoyl-L-alanyl-D-glutamyl-meso-2,6-diaminopimeloyl-D-alanyl-D-alanine in the cytosol. UDP-N-acetylmuramoyl-L-alanyl-D-glutamyl-meso-2,6-diaminopimeloyl-D-alanyl-D-alanine synthetase (EC 6.3.2.15), no gene assigned. MetaNetX MNXR5251.
- Farnesyl diphosphate + 8 Isopentenyl diphosphate -> 8 Diphosphate + Undecaprenyl diphosphate in the cytosol. Undecaprenyl diphosphate synthase (EC 2.5.1.31), encoded by Q9G_RS14205. MetaNetX MNXR55990.